Organism: Saccharomyces cerevisiae S288C
Source: YMDB

## Proteins
Probable 1-acyl-sn-glycerol-3-phosphate acyltransferase (SLC1, YDL052C, P33333); Glycerol-3-phosphate O-acyltransferase 1 (GPT1, YBL011W, P32784); Glycerol-3-phosphate O-acyltransferase 2 (GPT2, YKR067W, P36148); Lysophospholipid acyltransferase (ALE1, YOR175C, Q08548); CDP-diacylglycerol--glycerol-3-phosphate 3-phosphatidyltransferase (PGS1, YCL004W, P25578); Phosphatidate cytidylyltransferase (CDS1, YBR029C, P38221); Cardiolipin synthase (CRD1, YDL142C, Q07560); Lipase 5 (TGL5, YOR081C, Q12043); Lipase 4 (TGL4, YKR089C, P36165); Phosphatidylglycerophosphatase GEP4, mitochondrial (GEP4, YHR100C, P38812); Taz1p (N1NWI7); Cld1p (N1P9W4); Mitochondrial distribution and morphology protein 35 (MDM35, YKL053C-A, O60200); Mitochondrial distribution and morphology protein 10 (MDM10, YAL010C, P18409); Maintenance of mitochondrial morphology protein 1 (MMM1, YLL006W, P41800); Mitochondrial distribution and morphology protein 34 (MDM34, YGL219C, P53083); Phosphatidate cytidylyltransferase, mitochondrial (TAM41, YGR046W, P53230); Protein UPS1, mitochondrial (UPS1, YLR193C, Q05776); Lysophosphatidic acid:oleoyl-CoA acyltransferase 1 (LOA1, YPR139C, Q06508); Mitochondrial distribution and morphology protein 12 (MDM12, YOL009C, Q92328)

## Metabolites
Coenzyme A; Glycerol 3-phosphate; Pyrophosphate; LPA(16:0/0:0); Cytidine triphosphate; Palmityl-CoA; Dihydroxyacetone phosphate; Cytidine monophosphate; NADPH; NADP; hexadec-2-enoyl-CoA; palmitoyl-CoA; hydron; water; phosphate; PA(16:0/16:1(9Z)); CL(14:1(11Z)/16:1(11Z)/18:1(9Z)/20:1(13Z)); 1-MLCL(0:0/16:0/16:0/16:0); 2-MLCL(16:0/16:0/16:0/0:0); CDP-DG(14:1(11Z)/16:1(11Z)); CDP-DG(18:1(9Z)/20:1(13Z)); PA(14:1(11Z)/16:1(11Z)); PGP(14:1(11Z)/16:1(11Z)); PG(14:1(11Z)/16:1(11Z)); Glycerone phosphate

## Reactions of these enzymes among the pathway's metabolites
1. PA(14:1(11Z)/16:1(11Z)) + Hydrogen Ion + Cytidine triphosphate => Pyrophosphate + CDP-DG(14:1(11Z)/16:1(11Z)); enzyme: Phosphatidate cytidylyltransferase (CDS1), Phosphatidate cytidylyltransferase, mitochondrial (TAM41)
2. CDP-DG(14:1(11Z)/16:1(11Z)) + Glycerol 3-phosphate => PGP(14:1(11Z)/16:1(11Z)) + Hydrogen Ion + Cytidine monophosphate; enzyme: CDP-diacylglycerol--glycerol-3-phosphate 3-phosphatidyltransferase (PGS1)
3. PGP(14:1(11Z)/16:1(11Z)) + Water => Phosphate + PG(14:1(11Z)/16:1(11Z)); enzyme: Phosphatidylglycerophosphatase GEP4, mitochondrial (GEP4)
4. PG(14:1(11Z)/16:1(11Z)) + CDP-DG(18:1(9Z)/20:1(13Z)) => Cytidine monophosphate + Hydrogen Ion + CL(14:1(11Z)/16:1(11Z)/18:1(9Z)/20:1(13Z)); enzyme: Cardiolipin synthase (CRD1)
5. CL(14:1(11Z)/16:1(11Z)/18:1(9Z)/20:1(13Z)) => 1-MLCL(0:0/16:0/16:0/16:0); enzyme: Cld1p (N1P9W4)
6. 2-MLCL(16:0/16:0/16:0/0:0) => CL(14:1(11Z)/16:1(11Z)/18:1(9Z)/20:1(13Z)); enzyme: Taz1p (N1NWI7)

Pathway: Cardiolipin Biosynthesis CL(14:1(11Z)/16:1(11Z)/18:1(9Z)/20:1(13Z)) (PW010124)